One subsystem of iUsti_purged (iAMB-RWTH-Aachen/Ustilago_maydis-GEM), a genome-scale metabolic model of an organism or community that the file does not name: 24 reactions.
The model file names no subsystems; reactions are grouped by the subsystem or pathway that their identifiers have in BiGG, VMH, KEGG or MetaCyc, so a group may be only a fragment of its pathway.

reaction | equation | compartment | EC | gene rule | PMID
ATP phosphohydrolase (protein-secreting) | ATP + H2O => ADP + H+ + phosphate | cytoplasm | - | - | -
ATP phosphohydrolase (protein-secreting) | ATP + H2O => ADP + H+ + phosphate | cytoplasm | - | - | -
ATP phosphohydrolase (protein-secreting) | ATP + H2O => ADP + H+ + phosphate | cytoplasm | - | - | -
ADENOSINE-KINASE-RXN | adenosine + ATP => ADP + AMP + H+ | cytoplasm | 2.7.1.20, 2.7.1.74 | - | -
ADENYLOSUCCINATE-SYNTHASE-RXN | L-aspartate + GTP + IMP => adenylo-succinate + GDP + 2 H+ + phosphate | cytoplasm | 6.3.4.4 | - | -
RXN-14207 | dGDP + H+ + phosphoenolpyruvate => dGTP + pyruvate | cytoplasm | 2.7.1.40 | - | -
ADENYL-KIN-RXN | AMP + ATP => 2 ADP | cytoplasm | 2.7.4.3 | - | -
ATP:carbamate phosphotransferase | ADP + carbamoyl-phosphate + 2 H+ => ATP + CO2 + ammonium | cytoplasm | - | - | -
RXN-14192 | dADP + H+ + phosphoenolpyruvate => dATP + pyruvate | cytoplasm | 2.7.1.40 | - | -
IMP-DEHYDROG-RXN | H2O + IMP + NAD+ => H+ + NADH + XMP | cytoplasm | 1.1.1.205 | - | -
GMP-SYN-GLUT-RXN | ATP + L-glutamine + H2O + XMP => AMP + L-glutamate + GMP + 2 H+ + diphosphate | cytoplasm | 6.3.5.2 | - | -
GDPKIN-RXN | ATP + GDP => ADP + GTP | cytoplasm | 2.7.4.6 | - | -
UDPKIN-RXN | ATP + UDP => ADP + UTP | cytoplasm | 2.7.4.6 | - | -
CDPKIN-RXN | ATP + CDP <=> ADP + CTP | cytoplasm | 2.7.4.6 | - | -
DTDPKIN-RXN | ATP + dTDP => ADP + dTTP | cytoplasm | 2.7.4.6 | - | -
DGDPKIN-RXN | ATP + dGDP => ADP + dGTP | cytoplasm | 2.7.4.6 | - | -
DUDPKIN-RXN | ATP + dUDP => ADP + dUTP | cytoplasm | 2.7.4.6 | - | -
DCDPKIN-RXN | ATP + dCDP => ADP + dCTP | cytoplasm | 2.7.4.6 | - | -
DADPKIN-RXN | ATP + dADP => ADP + dATP | cytoplasm | 2.7.4.6 | - | -
RXN-14120 | ATP + IDP => ADP + ITP | cytoplasm | 2.7.4.6 | - | -
FGAMSYN-RXN | ATP + N2-formyl-N1-(5-phospho-beta-D-ribosyl)glycinamide + L-glutamine + H2O => ADP + 2-(formamido)-N1-(5-phospho-beta-D-ribosyl)acetamidine + L-glutamate + H+ + phosphate | cytoplasm | 6.3.5.3 | - | -
AIRS-RXN | ATP + 2-(formamido)-N1-(5-phospho-beta-D-ribosyl)acetamidine => ADP + 5-amino-1-(5-phospho-beta-D-ribosyl)imidazole + H+ + phosphate | cytoplasm | 6.3.3.1 | - | -
AIRCARBOXY-RXN | 5-amino-1-(5-phospho-beta-D-ribosyl)imidazole + CO2 => 5-amino-1-(5-phospho-D-ribosyl)imidazole-4-carboxylate + 2 H+ | cytoplasm | 4.1.1.21 | - | -
ATP phosphohydrolase (protein-secreting) | ATP + H2O => ADP + H+ + phosphate | cytoplasm | - | - | -

Subsystem: Purine metabolism